Reactions with no subsystem in an organism or community that the file does not name (part 297 of 494)
Subsystem of ME_matrix_GlcAer_WT (opencobra/cobratoolbox), a genome-scale metabolic model of an organism or community that the file does not name. It holds 61636 reactions.

- Fre_fmnh2_cplx -> NAD+ + Reduced FMN + Fre_mono_inact. FMNRx_Fre_C, no gene assigned.
- SsuD_mono + Butanesulfonate + Reduced FMN + O2 -> SsuD_butso3_cplx. FDMO4_SsuD_A, no gene assigned.
- SsuD_butso3_cplx -> SsuD_btal_cplx. FDMO4_SsuD_B, no gene assigned.
- SsuD_btal_cplx -> H+ + H2O + btal + FMN C17H19N4O9P + so3 + SsuD_mono_inact. FDMO4_SsuD_C, no gene assigned.
- Fre_mono + H+ + NADPH + FMN C17H19N4O9P -> Fre_fmn_cplx_2. FMNRx2_Fre_A, no gene assigned.
- Fre_fmn_cplx_2 -> Fre_fmnh2_cplx_2. FMNRx2_Fre_B, no gene assigned.
- Fre_fmnh2_cplx_2 -> NADP+ + Reduced FMN + Fre_mono_inact. FMNRx2_Fre_C, no gene assigned.
- SsuD_mono + Reduced FMN + O2 + Sulfoacetate -> SsuD_sulfac_cplx. FDMO6_SsuD_A, no gene assigned.
- SsuD_sulfac_cplx -> SsuD_so3_cplx_2. FDMO6_SsuD_B, no gene assigned.
- SsuD_so3_cplx_2 -> glx + H+ + H2O + FMN C17H19N4O9P + so3 + SsuD_mono_inact. FDMO6_SsuD_C, no gene assigned.
- AraD_mono + DM_AraD_mono_ProtM_min_slack + 100000 DM_AraD_mono_ProtM_max_slack ->. DM_AraD_mono, no gene assigned.
- Fbp_mono + H2O + fdp -> Fbp_fdp_cplx. FBP_Fbp_A, no gene assigned.
- Fbp_fdp_cplx -> Fbp_f6p_cplx. FBP_Fbp_B, no gene assigned.
- Fbp_f6p_cplx -> Phosphate + f6p + Fbp_mono_inact. FBP_Fbp_C, no gene assigned.
- Fbp_mono_inact -> Fbp_mono + DM_Fbp_mono_ProtM_min_slack + DM_Fbp_mono_ProtM_max_slack. Fbp_DREC, no gene assigned.
- Fbp_mono + DM_Fbp_mono_ProtM_min_slack + 100000 DM_Fbp_mono_ProtM_max_slack ->. DM_Fbp_mono, no gene assigned.
- YbiV_mono + H2O + D-Mannose 6-phosphate -> YbiV_man6p_cplx. MN6PP_YbiV_A, no gene assigned.
- YbiV_man6p_cplx -> YbiV_man_cplx. MN6PP_YbiV_B, no gene assigned.
- YbiV_man_cplx -> Phosphate + man + YbiV_mono_inact. MN6PP_YbiV_C, no gene assigned.
- CpsG_mono + D-Mannose 6-phosphate -> CpsG_man6p_cplx_R. PMANM_CpsG_E, no gene assigned.
- CpsG_man6p_cplx_R -> CpsG_man1p_cplx_R. PMANM_CpsG_F, no gene assigned.
- CpsG_man1p_cplx_R -> D-Mannose 1-phosphate + CpsG_mono_inact. PMANM_CpsG_G, no gene assigned.
- CpsG_mono_inact -> CpsG_mono + DM_CpsG_mono_ProtM_min_slack + DM_CpsG_mono_ProtM_max_slack. CpsG_DREC, no gene assigned.
- CpsG_mono + D-Mannose 1-phosphate -> CpsG_man1p_cplx. PMANM_CpsG_A, no gene assigned.
- CpsG_man1p_cplx -> CpsG_man6p_cplx. PMANM_CpsG_B, no gene assigned.
- CpsG_man6p_cplx -> D-Mannose 6-phosphate + CpsG_mono_inact. PMANM_CpsG_C, no gene assigned.
- CpsG_mono + DM_CpsG_mono_ProtM_min_slack + 100000 DM_CpsG_mono_ProtM_max_slack ->. DM_CpsG_mono, no gene assigned.
- CpsB_mono + GDP C10H12N5O11P2 + H+ + D-Mannose 1-phosphate -> CpsB_man1p_cplx. MAN1PT2_CpsB_A, no gene assigned.
- CpsB_man1p_cplx -> CpsB_gdpmann_cplx. MAN1PT2_CpsB_B, no gene assigned.
- CpsB_gdpmann_cplx -> Phosphate + gdpmann + CpsB_mono_inact. MAN1PT2_CpsB_C, no gene assigned.
- CpsB_mono_inact -> CpsB_mono + DM_CpsB_mono_ProtM_min_slack + DM_CpsB_mono_ProtM_max_slack. CpsB_DREC, no gene assigned.
- CpsB_mono + DM_CpsB_mono_ProtM_min_slack + 100000 DM_CpsB_mono_ProtM_max_slack ->. DM_CpsB_mono, no gene assigned.
- NudD_mono + H2O + gdpmann -> NudD_gdpmann_cplx. GDPMNH_NudD_A, no gene assigned.
- NudD_gdpmann_cplx -> NudD_man_cplx. GDPMNH_NudD_B, no gene assigned.
- NudD_man_cplx -> GDP C10H12N5O11P2 + H+ + man + NudD_mono_inact. GDPMNH_NudD_C, no gene assigned.
- NudD_mono_inact -> NudD_mono + DM_NudD_mono_ProtM_min_slack + DM_NudD_mono_ProtM_max_slack. NudD_DREC, no gene assigned.
- NudD_mono + DM_NudD_mono_ProtM_min_slack + 100000 DM_NudD_mono_ProtM_max_slack ->. DM_NudD_mono, no gene assigned.
- YffH_mono + H2O + gdpmann -> YffH_gdpmann_cplx. GDPMNP_YffH_A, no gene assigned.
- YffH_gdpmann_cplx -> YffH_man1p_cplx. GDPMNP_YffH_B, no gene assigned.
- YffH_man1p_cplx -> GMP C10H12N5O8P + 2 H+ + D-Mannose 1-phosphate + YffH_mono_inact. GDPMNP_YffH_C, no gene assigned.
- YffH_mono_inact -> YffH_mono + DM_YffH_mono_ProtM_min_slack + DM_YffH_mono_ProtM_max_slack. YffH_DREC, no gene assigned.
- YffH_mono + DM_YffH_mono_ProtM_min_slack + 100000 DM_YffH_mono_ProtM_max_slack ->. DM_YffH_mono, no gene assigned.
- Gmd_mono + gdpmann -> Gmd_gdpmann_cplx. GMAND_Gmd_A, no gene assigned.
- Gmd_gdpmann_cplx -> Gmd_gdpddman_cplx. GMAND_Gmd_B, no gene assigned.
- Gmd_gdpddman_cplx -> H2O + gdpddman + Gmd_mono_inact. GMAND_Gmd_C, no gene assigned.
- Gmd_mono_inact -> Gmd_mono + DM_Gmd_mono_ProtM_min_slack + DM_Gmd_mono_ProtM_max_slack. Gmd_DREC, no gene assigned.
- Gmd_mono + DM_Gmd_mono_ProtM_min_slack + 100000 DM_Gmd_mono_ProtM_max_slack ->. DM_Gmd_mono, no gene assigned.
- Fcl_mono + gdpddman -> Fcl_gdpddman_cplx. GDMANE_Fcl_A, no gene assigned.
- Fcl_gdpddman_cplx -> Fcl_gdpofuc_cplx. GDMANE_Fcl_B, no gene assigned.
- Fcl_gdpofuc_cplx -> gdpofuc + Fcl_mono_inact. GDMANE_Fcl_C, no gene assigned.
- Fcl_mono_inact -> Fcl_mono + DM_Fcl_mono_ProtM_min_slack + DM_Fcl_mono_ProtM_max_slack. Fcl_DREC, no gene assigned.
- Fcl_mono + DM_Fcl_mono_ProtM_min_slack + 100000 DM_Fcl_mono_ProtM_max_slack ->. DM_Fcl_mono, no gene assigned.
- Fcl_mono + H+ + NADPH + gdpofuc -> Fcl_gdpofuc_cplx_2. GOFUCR_Fcl_A, no gene assigned.
- Fcl_gdpofuc_cplx_2 -> Fcl_gdpfuc_cplx. GOFUCR_Fcl_B, no gene assigned.
- Fcl_gdpfuc_cplx -> NADP+ + gdpfuc + Fcl_mono_inact. GOFUCR_Fcl_C, no gene assigned.
- AlsE_mono + DM_AlsE_mono_ProtM_min_slack + 100000 DM_AlsE_mono_ProtM_max_slack ->. DM_AlsE_mono, no gene assigned.
- LpcA_mono + s7p -> LpcA_s7p_cplx. S7PI_LpcA_A, no gene assigned.
- LpcA_s7p_cplx -> LpcA_gmhep7p_cplx. S7PI_LpcA_B, no gene assigned.
- LpcA_gmhep7p_cplx -> gmhep7p + LpcA_mono_inact. S7PI_LpcA_C, no gene assigned.
- LpcA_mono_inact -> LpcA_mono + DM_LpcA_mono_ProtM_min_slack + DM_LpcA_mono_ProtM_max_slack. LpcA_DREC, no gene assigned.
- LpcA_mono + DM_LpcA_mono_ProtM_min_slack + 100000 DM_LpcA_mono_ProtM_max_slack ->. DM_LpcA_mono, no gene assigned.
- RfaE_mono + ATP C10H12N5O13P3 + gmhep7p -> RfaE_gmhep7p_cplx. GMHEPK_RfaE_A, no gene assigned.
- RfaE_gmhep7p_cplx -> RfaE_gmhep17bp_cplx. GMHEPK_RfaE_B, no gene assigned.
- RfaE_gmhep17bp_cplx -> ADP C10H12N5O10P2 + H+ + gmhep17bp + RfaE_mono_inact. GMHEPK_RfaE_C, no gene assigned.
- RfaE_mono_inact -> RfaE_mono + DM_RfaE_mono_ProtM_min_slack + DM_RfaE_mono_ProtM_max_slack. RfaE_DREC, no gene assigned.
- RfaE_mono + DM_RfaE_mono_ProtM_min_slack + 100000 DM_RfaE_mono_ProtM_max_slack ->. DM_RfaE_mono, no gene assigned.
- RfaE_mono + ATP C10H12N5O13P3 + H+ + gmhep1p -> RfaE_gmhep1p_cplx. GMHEPAT_RfaE_A, no gene assigned.
- RfaE_gmhep1p_cplx -> RfaE_adphep-DD_cplx. GMHEPAT_RfaE_B, no gene assigned.
- RfaE_adphep-DD_cplx -> Diphosphate + adphep-DD + RfaE_mono_inact. GMHEPAT_RfaE_C, no gene assigned.
- RfaD_mono + adphep-DD -> RfaD_adphep-DD_cplx. AGMHE_RfaD_A, no gene assigned.
- RfaD_adphep-DD_cplx -> RfaD_adphep-LD_cplx. AGMHE_RfaD_B, no gene assigned.
- RfaD_adphep-LD_cplx -> adphep-LD + RfaD_mono_inact. AGMHE_RfaD_C, no gene assigned.
- RfaD_mono_inact -> RfaD_mono + DM_RfaD_mono_ProtM_min_slack + DM_RfaD_mono_ProtM_max_slack. RfaD_DREC, no gene assigned.
- RfaD_mono + DM_RfaD_mono_ProtM_min_slack + 100000 DM_RfaD_mono_ProtM_max_slack ->. DM_RfaD_mono, no gene assigned.
- RfaC_mono + adphep-LD + lipa -> RfaC_lipa_cplx. HEPT1_RfaC_A, no gene assigned.
- RfaC_lipa_cplx -> RfaC_hlipa_cplx. HEPT1_RfaC_B, no gene assigned.
- RfaC_hlipa_cplx -> ADP C10H12N5O10P2 + H+ + hlipa + RfaC_mono_inact. HEPT1_RfaC_C, no gene assigned.
- RfaC_mono_inact -> RfaC_mono + DM_RfaC_mono_ProtM_min_slack + DM_RfaC_mono_ProtM_max_slack. RfaC_DREC, no gene assigned.
- RfaC_mono + DM_RfaC_mono_ProtM_min_slack + 100000 DM_RfaC_mono_ProtM_max_slack ->. DM_RfaC_mono, no gene assigned.
- RfaF_mono + adphep-LD + hlipa -> RfaF_hlipa_cplx. HEPT2_RfaF_A, no gene assigned.
- RfaF_hlipa_cplx -> RfaF_hhlipa_cplx. HEPT2_RfaF_B, no gene assigned.
- RfaF_hhlipa_cplx -> ADP C10H12N5O10P2 + H+ + hhlipa + RfaF_mono_inact. HEPT2_RfaF_C, no gene assigned.
- RfaF_mono_inact -> RfaF_mono + DM_RfaF_mono_ProtM_min_slack + DM_RfaF_mono_ProtM_max_slack. RfaF_DREC, no gene assigned.
- RfaF_mono + DM_RfaF_mono_ProtM_min_slack + 100000 DM_RfaF_mono_ProtM_max_slack ->. DM_RfaF_mono, no gene assigned.
- RfaP_mono + ATP C10H12N5O13P3 + hhlipa -> RfaP_hhlipa_cplx. HEPK1_RfaP_A, no gene assigned.
- RfaP_hhlipa_cplx -> RfaP_phhlipa_cplx. HEPK1_RfaP_B, no gene assigned.
- RfaP_phhlipa_cplx -> ADP C10H12N5O10P2 + H+ + phhlipa + RfaP_mono_inact. HEPK1_RfaP_C, no gene assigned.
- RfaP_mono_inact -> RfaP_mono + DM_RfaP_mono_ProtM_min_slack + DM_RfaP_mono_ProtM_max_slack. RfaP_DREC, no gene assigned.
- RfaP_mono + DM_RfaP_mono_ProtM_min_slack + 100000 DM_RfaP_mono_ProtM_max_slack ->. DM_RfaP_mono, no gene assigned.
- RfaQ_mono + adphep-LD + phhlipa -> RfaQ_phhlipa_cplx. HEPT3_RfaQ_A, no gene assigned.
- RfaQ_phhlipa_cplx -> RfaQ_hphhlipa_cplx. HEPT3_RfaQ_B, no gene assigned.
- RfaQ_hphhlipa_cplx -> ADP C10H12N5O10P2 + H+ + hphhlipa + RfaQ_mono_inact. HEPT3_RfaQ_C, no gene assigned.
- RfaQ_mono_inact -> RfaQ_mono + DM_RfaQ_mono_ProtM_min_slack + DM_RfaQ_mono_ProtM_max_slack. RfaQ_DREC, no gene assigned.
- RfaQ_mono + DM_RfaQ_mono_ProtM_min_slack + 100000 DM_RfaQ_mono_ProtM_max_slack ->. DM_RfaQ_mono, no gene assigned.
- RfaY_mono + ATP C10H12N5O13P3 + hphhlipa -> RfaY_hphhlipa_cplx. HEPK2_RfaY_A, no gene assigned.
- RfaY_hphhlipa_cplx -> RfaY_phphhlipa_cplx. HEPK2_RfaY_B, no gene assigned.
- RfaY_phphhlipa_cplx -> ADP C10H12N5O10P2 + H+ + Phospho-heptosyl-phospho-heptosyl-heptosyl-kdo2-lipidA + RfaY_mono_inact. HEPK2_RfaY_C, no gene assigned.
- RfaY_mono_inact -> RfaY_mono + DM_RfaY_mono_ProtM_min_slack + DM_RfaY_mono_ProtM_max_slack. RfaY_DREC, no gene assigned.
- RfaY_mono + DM_RfaY_mono_ProtM_min_slack + 100000 DM_RfaY_mono_ProtM_max_slack ->. DM_RfaY_mono, no gene assigned.
- GmhB_mono + H2O + gmhep17bp -> GmhB_gmhep17bp_cplx. GMHEPPA_GmhB_A, no gene assigned.
- GmhB_gmhep17bp_cplx -> GmhB_gmhep1p_cplx. GMHEPPA_GmhB_B, no gene assigned.
- GmhB_gmhep1p_cplx -> Phosphate + gmhep1p + GmhB_mono_inact. GMHEPPA_GmhB_C, no gene assigned.
- GmhB_mono_inact -> GmhB_mono + DM_GmhB_mono_ProtM_min_slack + DM_GmhB_mono_ProtM_max_slack. GmhB_DREC, no gene assigned.
- GmhB_mono + DM_GmhB_mono_ProtM_min_slack + 100000 DM_GmhB_mono_ProtM_max_slack ->. DM_GmhB_mono, no gene assigned.
- SurE_mono + H2O + DIMP C10H12N4O7P -> SurE_dimp_cplx. NTD12_SurE_A, no gene assigned.
- SurE_dimp_cplx -> SurE_din_cplx. NTD12_SurE_B, no gene assigned.
- SurE_din_cplx -> Phosphate + din + SurE_mono_inact. NTD12_SurE_C, no gene assigned.
- YggV_mono + H2O + XTP -> YggV_xtp_cplx. NTPP11_YggV_A, no gene assigned.
- YggV_xtp_cplx -> YggV_xmp_cplx. NTPP11_YggV_B, no gene assigned.
- YggV_xmp_cplx -> H+ + Diphosphate + xmp + YggV_mono_inact. NTPP11_YggV_C, no gene assigned.
- RsgA_mono + H2O + ITP C10H11N4O14P3 -> RsgA_itp_cplx. NTP10_RsgA_A, no gene assigned.
- RsgA_itp_cplx -> RsgA_idp_cplx. NTP10_RsgA_B, no gene assigned.
- RsgA_idp_cplx -> H+ + Phosphate + IDP C10H11N4O11P2 + RsgA_mono_inact. NTP10_RsgA_C, no gene assigned.
- RsgA_mono_inact -> RsgA_mono + DM_RsgA_mono_ProtM_min_slack + DM_RsgA_mono_ProtM_max_slack. RsgA_DREC, no gene assigned.
- RsgA_mono + DM_RsgA_mono_ProtM_min_slack + 100000 DM_RsgA_mono_ProtM_max_slack ->. DM_RsgA_mono, no gene assigned.
- RsgA_mono + GTP C10H12N5O14P3 + H2O -> RsgA_gtp_cplx. NTP3_RsgA_A, no gene assigned.
- RsgA_gtp_cplx -> RsgA_gdp_cplx. NTP3_RsgA_B, no gene assigned.
- RsgA_gdp_cplx -> GDP C10H12N5O11P2 + H+ + Phosphate + RsgA_mono_inact. NTP3_RsgA_C, no gene assigned.
- RsgA_mono + CTP C9H12N3O14P3 + H2O -> RsgA_ctp_cplx. NTP5_RsgA_A, no gene assigned.
- RsgA_ctp_cplx -> RsgA_cdp_cplx. NTP5_RsgA_B, no gene assigned.
- RsgA_cdp_cplx -> CDP C9H12N3O11P2 + H+ + Phosphate + RsgA_mono_inact. NTP5_RsgA_C, no gene assigned.
- Adk_mono + ATP C10H12N5O13P3 + CDP C9H12N3O11P2 -> Adk_cdp_cplx. NDPK3_Adk_A, no gene assigned.
- Adk_cdp_cplx -> Adk_ctp_cplx. NDPK3_Adk_B, no gene assigned.
- Adk_ctp_cplx -> ADP C10H12N5O10P2 + CTP C9H12N3O14P3 + Adk_mono_inact. NDPK3_Adk_C, no gene assigned.
- 231 ATP C10H12N5O13P3 + 136 CTP C9H12N3O14P3 + 164 GTP C10H12N5O14P3 + 3 H2O + transcr_elo_TU0-12842_cplx + 212 UTP C9H11N2O15P3 -> GreA_mono_inact + GreB_mono_inact + Mfd_mono_inact + NusA_mono_inact + NusG_mono_inact + Rho_hexa_inact + RpoZ_mono_inact + TU0-12842_DNA_neu + 3 ADP C10H12N5O10P2 + b0212_mRNA + 3 H+ + hRNAP_inact + 3 Phosphate + 740 Diphosphate. tscr_elo_term_TU0-12842_rho_dep, no gene assigned.
- TU0-12842_DNA_neu -> TU0-12842_DNA_act. TU0-12842_DNA_act_bind, no gene assigned.
- RNAP_70 + TU0-12842_DNA_act + 7 ATP C10H12N5O13P3 + 2 CTP C9H12N3O14P3 + 2 GTP C10H12N5O14P3 + 5 UTP C9H11N2O15P3 -> RpoD_mono_inact + 15 Diphosphate + transcr_ini_TU0-12842_cplx. tscr_ini_TU0-12842, no gene assigned.
- GreA_mono + GreB_mono + Mfd_mono + NusA_mono + NusG_mono + Rho_hexa + RpoZ_mono + transcr_ini_TU0-12842_cplx <-> transcr_elo_TU0-12842_cplx. tscr_elo_TU0-12842_ini_rho_dep, no gene assigned.
- b0212_mRNA -> b0212_mRNA_1. b0212_mRNA_CONV, no gene assigned.
- b0212_mRNA_1 + 14 fmet_tRNA_met + 14 H2O + 14 rib_30_ini + 14 rib_50 -> 14 IF1_inact + 14 IF2-GDP + 14 IF3_inact + 14 H+ + 14 Phosphate + rib_ini_b0212_14. tl_ini_b0212_14_rib, no gene assigned.
- b0212_mRNA_1 + fmet_tRNA_met + H2O + rib_30_ini + rib_50 -> IF1_inact + IF2-GDP + IF3_inact + H+ + Phosphate + rib_ini_b0212_1. tl_ini_b0212_1_rib, no gene assigned.
- b0212_mRNA_1 + 7 fmet_tRNA_met + 7 H2O + 7 rib_30_ini + 7 rib_50 -> 7 IF1_inact + 7 IF2-GDP + 7 IF3_inact + 7 H+ + 7 Phosphate + rib_ini_b0212_7. tl_ini_b0212_7_rib, no gene assigned.
- 143 ATP C10H12N5O13P3 + 136 CTP C9H12N3O14P3 + 153 GTP C10H12N5O14P3 + 3 H2O + transcr_elo_TU0-12846_cplx + 134 UTP C9H11N2O15P3 -> GreA_mono_inact + GreB_mono_inact + Mfd_mono_inact + NusA_mono_inact + NusG_mono_inact + Rho_hexa_inact + RpoZ_mono_inact + TU0-12846_DNA_neu + 3 ADP C10H12N5O10P2 + b0222_mRNA + 3 H+ + hRNAP_inact + 3 Phosphate + 563 Diphosphate. tscr_elo_term_TU0-12846_rho_dep, no gene assigned.
- TU0-12846_DNA_neu -> TU0-12846_DNA_act. TU0-12846_DNA_act_bind, no gene assigned.
- RNAP_70 + TU0-12846_DNA_act + 5 ATP C10H12N5O13P3 + 3 CTP C9H12N3O14P3 + 3 GTP C10H12N5O14P3 + 5 UTP C9H11N2O15P3 -> RpoD_mono_inact + 15 Diphosphate + transcr_ini_TU0-12846_cplx. tscr_ini_TU0-12846, no gene assigned.
- GreA_mono + GreB_mono + Mfd_mono + NusA_mono + NusG_mono + Rho_hexa + RpoZ_mono + transcr_ini_TU0-12846_cplx <-> transcr_elo_TU0-12846_cplx. tscr_elo_TU0-12846_ini_rho_dep, no gene assigned.
- b0222_mRNA -> b0222_mRNA_1. b0222_mRNA_CONV, no gene assigned.
- b0222_mRNA_1 + 11 fmet_tRNA_met + 11 H2O + 11 rib_30_ini + 11 rib_50 -> 11 IF1_inact + 11 IF2-GDP + 11 IF3_inact + 11 H+ + 11 Phosphate + rib_ini_b0222_11. tl_ini_b0222_11_rib, no gene assigned.
- b0222_mRNA_1 + fmet_tRNA_met + H2O + rib_30_ini + rib_50 -> IF1_inact + IF2-GDP + IF3_inact + H+ + Phosphate + rib_ini_b0222_1. tl_ini_b0222_1_rib, no gene assigned.
- b0222_mRNA_1 + 5 fmet_tRNA_met + 5 H2O + 5 rib_30_ini + 5 rib_50 -> 5 IF1_inact + 5 IF2-GDP + 5 IF3_inact + 5 H+ + 5 Phosphate + rib_ini_b0222_5. tl_ini_b0222_5_rib, no gene assigned.
- 101 ATP C10H12N5O13P3 + 109 CTP C9H12N3O14P3 + 124 GTP C10H12N5O14P3 + 3 H2O + transcr_elo_TU0-12856_cplx + 112 UTP C9H11N2O15P3 -> GreA_mono_inact + GreB_mono_inact + Mfd_mono_inact + NusA_mono_inact + NusG_mono_inact + Rho_hexa_inact + RpoZ_mono_inact + TU0-12856_DNA_neu + 3 ADP C10H12N5O10P2 + b0238_mRNA + 3 H+ + hRNAP_inact + 3 Phosphate + 443 Diphosphate. tscr_elo_term_TU0-12856_rho_dep, no gene assigned.
- TU0-12856_DNA_neu -> TU0-12856_DNA_act. TU0-12856_DNA_act_bind, no gene assigned.
- RNAP_70 + TU0-12856_DNA_act + 9 ATP C10H12N5O13P3 + 2 CTP C9H12N3O14P3 + 3 GTP C10H12N5O14P3 + 2 UTP C9H11N2O15P3 -> RpoD_mono_inact + 15 Diphosphate + transcr_ini_TU0-12856_cplx. tscr_ini_TU0-12856, no gene assigned.
- GreA_mono + GreB_mono + Mfd_mono + NusA_mono + NusG_mono + Rho_hexa + RpoZ_mono + transcr_ini_TU0-12856_cplx <-> transcr_elo_TU0-12856_cplx. tscr_elo_TU0-12856_ini_rho_dep, no gene assigned.
- b0238_mRNA -> b0238_mRNA_1. b0238_mRNA_CONV, no gene assigned.
- b0238_mRNA_1 + fmet_tRNA_met + H2O + rib_30_ini + rib_50 -> IF1_inact + IF2-GDP + IF3_inact + H+ + Phosphate + rib_ini_b0238_1. tl_ini_b0238_1_rib, no gene assigned.
- b0238_mRNA_1 + 4 fmet_tRNA_met + 4 H2O + 4 rib_30_ini + 4 rib_50 -> 4 IF1_inact + 4 IF2-GDP + 4 IF3_inact + 4 H+ + 4 Phosphate + rib_ini_b0238_4. tl_ini_b0238_4_rib, no gene assigned.
- b0238_mRNA_1 + 8 fmet_tRNA_met + 8 H2O + 8 rib_30_ini + 8 rib_50 -> 8 IF1_inact + 8 IF2-GDP + 8 IF3_inact + 8 H+ + 8 Phosphate + rib_ini_b0238_8. tl_ini_b0238_8_rib, no gene assigned.
- 404 ATP C10H12N5O13P3 + 583 CTP C9H12N3O14P3 + 739 GTP C10H12N5O14P3 + 3 H2O + transcr_elo_TU0-12864_cplx + 584 UTP C9H11N2O15P3 -> GreA_mono_inact + GreB_mono_inact + Mfd_mono_inact + NusA_mono_inact + NusG_mono_inact + Rho_hexa_inact + RpoZ_mono_inact + TU0-12864_DNA_neu + TU0-12864_mRNA + 3 ADP C10H12N5O10P2 + 3 H+ + hRNAP_inact + 3 Phosphate + 2307 Diphosphate. tscr_elo_term_TU0-12864_rho_dep, no gene assigned.
- TU0-12864_DNA_neu -> TU0-12864_DNA_act. TU0-12864_DNA_act_bind, no gene assigned.
- RNAP_70 + TU0-12864_DNA_act + 9 ATP C10H12N5O13P3 + 5 CTP C9H12N3O14P3 + GTP C10H12N5O14P3 + UTP C9H11N2O15P3 -> RpoD_mono_inact + 15 Diphosphate + transcr_ini_TU0-12864_cplx. tscr_ini_TU0-12864, no gene assigned.
- GreA_mono + GreB_mono + Mfd_mono + NusA_mono + NusG_mono + Rho_hexa + RpoZ_mono + transcr_ini_TU0-12864_cplx <-> transcr_elo_TU0-12864_cplx. tscr_elo_TU0-12864_ini_rho_dep, no gene assigned.
- 565 ATP C10H12N5O13P3 + 638 CTP C9H12N3O14P3 + 672 GTP C10H12N5O14P3 + 3 H2O + transcr_elo_TU0-12894_cplx + 455 UTP C9H11N2O15P3 -> GreA_mono_inact + GreB_mono_inact + Mfd_mono_inact + NusA_mono_inact + NusG_mono_inact + Rho_hexa_inact + RpoZ_mono_inact + TU0-12894_DNA_neu + TU0-12894_mRNA + 3 ADP C10H12N5O10P2 + 3 H+ + hRNAP_inact + 3 Phosphate + 2327 Diphosphate. tscr_elo_term_TU0-12894_rho_dep, no gene assigned.
- TU0-12894_DNA_neu -> TU0-12894_DNA_act. TU0-12894_DNA_act_bind, no gene assigned.
- RNAP_70 + TU0-12894_DNA_act + 5 ATP C10H12N5O13P3 + CTP C9H12N3O14P3 + 6 GTP C10H12N5O14P3 + 4 UTP C9H11N2O15P3 -> RpoD_mono_inact + 15 Diphosphate + transcr_ini_TU0-12894_cplx. tscr_ini_TU0-12894, no gene assigned.
- GreA_mono + GreB_mono + Mfd_mono + NusA_mono + NusG_mono + Rho_hexa + RpoZ_mono + transcr_ini_TU0-12894_cplx <-> transcr_elo_TU0-12894_cplx. tscr_elo_TU0-12894_ini_rho_dep, no gene assigned.
- 1315 ATP C10H12N5O13P3 + 1627 CTP C9H12N3O14P3 + 1724 GTP C10H12N5O14P3 + 3 H2O + transcr_elo_TU0-12898_cplx + 1232 UTP C9H11N2O15P3 -> GreA_mono_inact + GreB_mono_inact + Mfd_mono_inact + NusA_mono_inact + NusG_mono_inact + Rho_hexa_inact + RpoZ_mono_inact + TU0-12898_DNA_neu + TU0-12898_mRNA + 3 ADP C10H12N5O10P2 + 3 H+ + hRNAP_inact + 3 Phosphate + 5895 Diphosphate. tscr_elo_term_TU0-12898_rho_dep, no gene assigned.
- TU0-12898_DNA_neu -> TU0-12898_DNA_act. TU0-12898_DNA_act_bind, no gene assigned.
- RNAP_70 + TU0-12898_DNA_act + 3 ATP C10H12N5O13P3 + 6 CTP C9H12N3O14P3 + GTP C10H12N5O14P3 + 6 UTP C9H11N2O15P3 -> RpoD_mono_inact + 15 Diphosphate + transcr_ini_TU0-12898_cplx. tscr_ini_TU0-12898, no gene assigned.
- GreA_mono + GreB_mono + Mfd_mono + NusA_mono + NusG_mono + Rho_hexa + RpoZ_mono + transcr_ini_TU0-12898_cplx <-> transcr_elo_TU0-12898_cplx. tscr_elo_TU0-12898_ini_rho_dep, no gene assigned.
- 188 ATP C10H12N5O13P3 + 283 CTP C9H12N3O14P3 + 404 GTP C10H12N5O14P3 + 3 H2O + transcr_elo_TU0-12900_cplx + 324 UTP C9H11N2O15P3 -> GreA_mono_inact + GreB_mono_inact + Mfd_mono_inact + NusA_mono_inact + NusG_mono_inact + Rho_hexa_inact + RpoZ_mono_inact + TU0-12900_DNA_neu + 3 ADP C10H12N5O10P2 + b0353_mRNA + 3 H+ + hRNAP_inact + 3 Phosphate + 1196 Diphosphate. tscr_elo_term_TU0-12900_rho_dep, no gene assigned.
- TU0-12900_DNA_neu -> TU0-12900_DNA_act. TU0-12900_DNA_act_bind, no gene assigned.
- RNAP_70 + TU0-12900_DNA_act + 3 ATP C10H12N5O13P3 + 6 CTP C9H12N3O14P3 + 3 GTP C10H12N5O14P3 + 4 UTP C9H11N2O15P3 -> RpoD_mono_inact + 15 Diphosphate + transcr_ini_TU0-12900_cplx. tscr_ini_TU0-12900, no gene assigned.
- GreA_mono + GreB_mono + Mfd_mono + NusA_mono + NusG_mono + Rho_hexa + RpoZ_mono + transcr_ini_TU0-12900_cplx <-> transcr_elo_TU0-12900_cplx. tscr_elo_TU0-12900_ini_rho_dep, no gene assigned.
- b0353_mRNA -> b0353_mRNA_1. b0353_mRNA_CONV, no gene assigned.
- b0353_mRNA_1 + 11 fmet_tRNA_met + 11 H2O + 11 rib_30_ini + 11 rib_50 -> 11 IF1_inact + 11 IF2-GDP + 11 IF3_inact + 11 H+ + 11 Phosphate + rib_ini_b0353_11. tl_ini_b0353_11_rib, no gene assigned.
- b0353_mRNA_1 + fmet_tRNA_met + H2O + rib_30_ini + rib_50 -> IF1_inact + IF2-GDP + IF3_inact + H+ + Phosphate + rib_ini_b0353_1. tl_ini_b0353_1_rib, no gene assigned.
- b0353_mRNA_1 + 23 fmet_tRNA_met + 23 H2O + 23 rib_30_ini + 23 rib_50 -> 23 IF1_inact + 23 IF2-GDP + 23 IF3_inact + 23 H+ + 23 Phosphate + rib_ini_b0353_23. tl_ini_b0353_23_rib, no gene assigned.
- 564 ATP C10H12N5O13P3 + 566 CTP C9H12N3O14P3 + 640 GTP C10H12N5O14P3 + 3 H2O + transcr_elo_TU0-12902_cplx + 564 UTP C9H11N2O15P3 -> GreA_mono_inact + GreB_mono_inact + Mfd_mono_inact + NusA_mono_inact + NusG_mono_inact + Rho_hexa_inact + RpoZ_mono_inact + TU0-12902_DNA_neu + TU0-12902_mRNA + 3 ADP C10H12N5O10P2 + 3 H+ + hRNAP_inact + 3 Phosphate + 2331 Diphosphate. tscr_elo_term_TU0-12902_rho_dep, no gene assigned.
- TU0-12902_DNA_neu -> TU0-12902_DNA_act. TU0-12902_DNA_act_bind, no gene assigned.
- RNAP_70 + TU0-12902_DNA_act + 3 ATP C10H12N5O13P3 + 6 CTP C9H12N3O14P3 + 4 GTP C10H12N5O14P3 + 3 UTP C9H11N2O15P3 -> RpoD_mono_inact + 15 Diphosphate + transcr_ini_TU0-12902_cplx. tscr_ini_TU0-12902, no gene assigned.
- GreA_mono + GreB_mono + Mfd_mono + NusA_mono + NusG_mono + Rho_hexa + RpoZ_mono + transcr_ini_TU0-12902_cplx <-> transcr_elo_TU0-12902_cplx. tscr_elo_TU0-12902_ini_rho_dep, no gene assigned.
- 222 ATP C10H12N5O13P3 + 240 CTP C9H12N3O14P3 + 280 GTP C10H12N5O14P3 + 3 H2O + transcr_elo_TU0-12908_cplx + 220 UTP C9H11N2O15P3 -> GreA_mono_inact + GreB_mono_inact + Mfd_mono_inact + NusA_mono_inact + NusG_mono_inact + Rho_hexa_inact + RpoZ_mono_inact + TU0-12908_DNA_neu + 3 ADP C10H12N5O10P2 + b0369_mRNA + 3 H+ + hRNAP_inact + 3 Phosphate + 959 Diphosphate. tscr_elo_term_TU0-12908_rho_dep, no gene assigned.
- TU0-12908_DNA_neu -> TU0-12908_DNA_act. TU0-12908_DNA_act_bind, no gene assigned.
- RNAP_70 + TU0-12908_DNA_act + 6 ATP C10H12N5O13P3 + 4 CTP C9H12N3O14P3 + 2 GTP C10H12N5O14P3 + 4 UTP C9H11N2O15P3 -> RpoD_mono_inact + 15 Diphosphate + transcr_ini_TU0-12908_cplx. tscr_ini_TU0-12908, no gene assigned.
- GreA_mono + GreB_mono + Mfd_mono + NusA_mono + NusG_mono + Rho_hexa + RpoZ_mono + transcr_ini_TU0-12908_cplx <-> transcr_elo_TU0-12908_cplx. tscr_elo_TU0-12908_ini_rho_dep, no gene assigned.
- b0369_mRNA -> b0369_mRNA_1. b0369_mRNA_CONV, no gene assigned.
- b0369_mRNA_1 + 19 fmet_tRNA_met + 19 H2O + 19 rib_30_ini + 19 rib_50 -> 19 IF1_inact + 19 IF2-GDP + 19 IF3_inact + 19 H+ + 19 Phosphate + rib_ini_b0369_19. tl_ini_b0369_19_rib, no gene assigned.
- b0369_mRNA_1 + fmet_tRNA_met + H2O + rib_30_ini + rib_50 -> IF1_inact + IF2-GDP + IF3_inact + H+ + Phosphate + rib_ini_b0369_1. tl_ini_b0369_1_rib, no gene assigned.
- b0369_mRNA_1 + 9 fmet_tRNA_met + 9 H2O + 9 rib_30_ini + 9 rib_50 -> 9 IF1_inact + 9 IF2-GDP + 9 IF3_inact + 9 H+ + 9 Phosphate + rib_ini_b0369_9. tl_ini_b0369_9_rib, no gene assigned.
- 483 ATP C10H12N5O13P3 + 693 CTP C9H12N3O14P3 + 796 GTP C10H12N5O14P3 + 3 H2O + transcr_elo_TU0-12918_cplx + 784 UTP C9H11N2O15P3 -> GreA_mono_inact + GreB_mono_inact + Mfd_mono_inact + NusA_mono_inact + NusG_mono_inact + Rho_hexa_inact + RpoZ_mono_inact + TU0-12918_DNA_neu + TU0-12918_mRNA + 3 ADP C10H12N5O10P2 + 3 H+ + hRNAP_inact + 3 Phosphate + 2753 Diphosphate. tscr_elo_term_TU0-12918_rho_dep, no gene assigned.
- TU0-12918_DNA_neu -> TU0-12918_DNA_act. TU0-12918_DNA_act_bind, no gene assigned.
- RNAP_70 + TU0-12918_DNA_act + 7 ATP C10H12N5O13P3 + 4 CTP C9H12N3O14P3 + GTP C10H12N5O14P3 + 4 UTP C9H11N2O15P3 -> RpoD_mono_inact + 15 Diphosphate + transcr_ini_TU0-12918_cplx. tscr_ini_TU0-12918, no gene assigned.
- GreA_mono + GreB_mono + Mfd_mono + NusA_mono + NusG_mono + Rho_hexa + RpoZ_mono + transcr_ini_TU0-12918_cplx <-> transcr_elo_TU0-12918_cplx. tscr_elo_TU0-12918_ini_rho_dep, no gene assigned.
- 626 ATP C10H12N5O13P3 + 639 CTP C9H12N3O14P3 + 727 GTP C10H12N5O14P3 + 3 H2O + transcr_elo_TU0-12921_cplx + 550 UTP C9H11N2O15P3 -> GreA_mono_inact + GreB_mono_inact + Mfd_mono_inact + NusA_mono_inact + NusG_mono_inact + Rho_hexa_inact + RpoZ_mono_inact + TU0-12921_DNA_neu + TU0-12921_mRNA + 3 ADP C10H12N5O10P2 + 3 H+ + hRNAP_inact + 3 Phosphate + 2539 Diphosphate. tscr_elo_term_TU0-12921_rho_dep, no gene assigned.
- TU0-12921_DNA_neu -> TU0-12921_DNA_act. TU0-12921_DNA_act_bind, no gene assigned.
- RNAP_70 + TU0-12921_DNA_act + 3 ATP C10H12N5O13P3 + 5 CTP C9H12N3O14P3 + 2 GTP C10H12N5O14P3 + 6 UTP C9H11N2O15P3 -> RpoD_mono_inact + 15 Diphosphate + transcr_ini_TU0-12921_cplx. tscr_ini_TU0-12921, no gene assigned.
- GreA_mono + GreB_mono + Mfd_mono + NusA_mono + NusG_mono + Rho_hexa + RpoZ_mono + transcr_ini_TU0-12921_cplx <-> transcr_elo_TU0-12921_cplx. tscr_elo_TU0-12921_ini_rho_dep, no gene assigned.
- 196 ATP C10H12N5O13P3 + 252 CTP C9H12N3O14P3 + 271 GTP C10H12N5O14P3 + 3 H2O + transcr_elo_TU0-12922_cplx + 246 UTP C9H11N2O15P3 -> GreA_mono_inact + GreB_mono_inact + Mfd_mono_inact + NusA_mono_inact + NusG_mono_inact + Rho_hexa_inact + RpoZ_mono_inact + TU0-12922_DNA_neu + 3 ADP C10H12N5O10P2 + b0417_mRNA + 3 H+ + hRNAP_inact + 3 Phosphate + 962 Diphosphate. tscr_elo_term_TU0-12922_rho_dep, no gene assigned.
- TU0-12922_DNA_neu -> TU0-12922_DNA_act. TU0-12922_DNA_act_bind, no gene assigned.
- RNAP_70 + TU0-12922_DNA_act + 3 ATP C10H12N5O13P3 + 2 CTP C9H12N3O14P3 + 7 GTP C10H12N5O14P3 + 4 UTP C9H11N2O15P3 -> RpoD_mono_inact + 15 Diphosphate + transcr_ini_TU0-12922_cplx. tscr_ini_TU0-12922, no gene assigned.
- GreA_mono + GreB_mono + Mfd_mono + NusA_mono + NusG_mono + Rho_hexa + RpoZ_mono + transcr_ini_TU0-12922_cplx <-> transcr_elo_TU0-12922_cplx. tscr_elo_TU0-12922_ini_rho_dep, no gene assigned.
- b0417_mRNA -> b0417_mRNA_1. b0417_mRNA_CONV, no gene assigned.
- b0417_mRNA_1 + 19 fmet_tRNA_met + 19 H2O + 19 rib_30_ini + 19 rib_50 -> 19 IF1_inact + 19 IF2-GDP + 19 IF3_inact + 19 H+ + 19 Phosphate + rib_ini_b0417_19. tl_ini_b0417_19_rib, no gene assigned.
- b0417_mRNA_1 + fmet_tRNA_met + H2O + rib_30_ini + rib_50 -> IF1_inact + IF2-GDP + IF3_inact + H+ + Phosphate + rib_ini_b0417_1. tl_ini_b0417_1_rib, no gene assigned.
- b0417_mRNA_1 + 9 fmet_tRNA_met + 9 H2O + 9 rib_30_ini + 9 rib_50 -> 9 IF1_inact + 9 IF2-GDP + 9 IF3_inact + 9 H+ + 9 Phosphate + rib_ini_b0417_9. tl_ini_b0417_9_rib, no gene assigned.
- 94 ATP C10H12N5O13P3 + 112 CTP C9H12N3O14P3 + 157 GTP C10H12N5O14P3 + 3 H2O + transcr_elo_TU0-12923_cplx + 143 UTP C9H11N2O15P3 -> GreA_mono_inact + GreB_mono_inact + Mfd_mono_inact + NusA_mono_inact + NusG_mono_inact + Rho_hexa_inact + RpoZ_mono_inact + TU0-12923_DNA_neu + 3 ADP C10H12N5O10P2 + b0418_mRNA + 3 H+ + hRNAP_inact + 3 Phosphate + 503 Diphosphate. tscr_elo_term_TU0-12923_rho_dep, no gene assigned.
- TU0-12923_DNA_neu -> TU0-12923_DNA_act. TU0-12923_DNA_act_bind, no gene assigned.
- RNAP_70 + TU0-12923_DNA_act + 4 ATP C10H12N5O13P3 + 5 CTP C9H12N3O14P3 + 2 GTP C10H12N5O14P3 + 5 UTP C9H11N2O15P3 -> RpoD_mono_inact + 15 Diphosphate + transcr_ini_TU0-12923_cplx. tscr_ini_TU0-12923, no gene assigned.
- GreA_mono + GreB_mono + Mfd_mono + NusA_mono + NusG_mono + Rho_hexa + RpoZ_mono + transcr_ini_TU0-12923_cplx <-> transcr_elo_TU0-12923_cplx. tscr_elo_TU0-12923_ini_rho_dep, no gene assigned.
- b0418_mRNA -> b0418_mRNA_1. b0418_mRNA_CONV, no gene assigned.
- b0418_mRNA_1 + 10 fmet_tRNA_met + 10 H2O + 10 rib_30_ini + 10 rib_50 -> 10 IF1_inact + 10 IF2-GDP + 10 IF3_inact + 10 H+ + 10 Phosphate + rib_ini_b0418_10. tl_ini_b0418_10_rib, no gene assigned.
- b0418_mRNA_1 + fmet_tRNA_met + H2O + rib_30_ini + rib_50 -> IF1_inact + IF2-GDP + IF3_inact + H+ + Phosphate + rib_ini_b0418_1. tl_ini_b0418_1_rib, no gene assigned.
- b0418_mRNA_1 + 5 fmet_tRNA_met + 5 H2O + 5 rib_30_ini + 5 rib_50 -> 5 IF1_inact + 5 IF2-GDP + 5 IF3_inact + 5 H+ + 5 Phosphate + rib_ini_b0418_5. tl_ini_b0418_5_rib, no gene assigned.
- 345 ATP C10H12N5O13P3 + 372 CTP C9H12N3O14P3 + 407 GTP C10H12N5O14P3 + 3 H2O + transcr_elo_TU0-12924_cplx + 328 UTP C9H11N2O15P3 -> GreA_mono_inact + GreB_mono_inact + Mfd_mono_inact + NusA_mono_inact + NusG_mono_inact + Rho_hexa_inact + RpoZ_mono_inact + TU0-12924_DNA_neu + TU0-12924_mRNA + 3 ADP C10H12N5O10P2 + 3 H+ + hRNAP_inact + 3 Phosphate + 1449 Diphosphate. tscr_elo_term_TU0-12924_rho_dep, no gene assigned.
- TU0-12924_DNA_neu -> TU0-12924_DNA_act. TU0-12924_DNA_act_bind, no gene assigned.
- RNAP_70 + TU0-12924_DNA_act + 7 ATP C10H12N5O13P3 + 2 CTP C9H12N3O14P3 + 2 GTP C10H12N5O14P3 + 5 UTP C9H11N2O15P3 -> RpoD_mono_inact + 15 Diphosphate + transcr_ini_TU0-12924_cplx. tscr_ini_TU0-12924, no gene assigned.
- GreA_mono + GreB_mono + Mfd_mono + NusA_mono + NusG_mono + Rho_hexa + RpoZ_mono + transcr_ini_TU0-12924_cplx <-> transcr_elo_TU0-12924_cplx. tscr_elo_TU0-12924_ini_rho_dep, no gene assigned.
- 255 ATP C10H12N5O13P3 + 378 CTP C9H12N3O14P3 + 409 GTP C10H12N5O14P3 + 3 H2O + transcr_elo_TU0-12926_cplx + 421 UTP C9H11N2O15P3 -> GreA_mono_inact + GreB_mono_inact + Mfd_mono_inact + NusA_mono_inact + NusG_mono_inact + Rho_hexa_inact + RpoZ_mono_inact + TU0-12926_DNA_neu + 3 ADP C10H12N5O10P2 + b0433_mRNA + 3 H+ + hRNAP_inact + 3 Phosphate + 1460 Diphosphate. tscr_elo_term_TU0-12926_rho_dep, no gene assigned.
- TU0-12926_DNA_neu -> TU0-12926_DNA_act. TU0-12926_DNA_act_bind, no gene assigned.
- RNAP_70 + TU0-12926_DNA_act + 5 ATP C10H12N5O13P3 + 3 CTP C9H12N3O14P3 + 2 GTP C10H12N5O14P3 + 6 UTP C9H11N2O15P3 -> RpoD_mono_inact + 15 Diphosphate + transcr_ini_TU0-12926_cplx. tscr_ini_TU0-12926, no gene assigned.
- GreA_mono + GreB_mono + Mfd_mono + NusA_mono + NusG_mono + Rho_hexa + RpoZ_mono + transcr_ini_TU0-12926_cplx <-> transcr_elo_TU0-12926_cplx. tscr_elo_TU0-12926_ini_rho_dep, no gene assigned.
- b0433_mRNA -> b0433_mRNA_1. b0433_mRNA_CONV, no gene assigned.
- b0433_mRNA_1 + 14 fmet_tRNA_met + 14 H2O + 14 rib_30_ini + 14 rib_50 -> 14 IF1_inact + 14 IF2-GDP + 14 IF3_inact + 14 H+ + 14 Phosphate + rib_ini_b0433_14. tl_ini_b0433_14_rib, no gene assigned.
- b0433_mRNA_1 + fmet_tRNA_met + H2O + rib_30_ini + rib_50 -> IF1_inact + IF2-GDP + IF3_inact + H+ + Phosphate + rib_ini_b0433_1. tl_ini_b0433_1_rib, no gene assigned.
- b0433_mRNA_1 + 28 fmet_tRNA_met + 28 H2O + 28 rib_30_ini + 28 rib_50 -> 28 IF1_inact + 28 IF2-GDP + 28 IF3_inact + 28 H+ + 28 Phosphate + rib_ini_b0433_28. tl_ini_b0433_28_rib, no gene assigned.
- 374 ATP C10H12N5O13P3 + 296 CTP C9H12N3O14P3 + 363 GTP C10H12N5O14P3 + 3 H2O + transcr_elo_TU0-12928_cplx + 253 UTP C9H11N2O15P3 -> GreA_mono_inact + GreB_mono_inact + Mfd_mono_inact + NusA_mono_inact + NusG_mono_inact + Rho_hexa_inact + RpoZ_mono_inact + TU0-12928_DNA_neu + 3 ADP C10H12N5O10P2 + b0436_v1_mRNA + 3 H+ + hRNAP_inact + 3 Phosphate + 1283 Diphosphate. tscr_elo_term_TU0-12928_rho_dep, no gene assigned.
- TU0-12928_DNA_neu -> TU0-12928_DNA_act. TU0-12928_DNA_act_bind, no gene assigned.
- RNAP_70 + TU0-12928_DNA_act + 4 ATP C10H12N5O13P3 + 2 CTP C9H12N3O14P3 + 4 GTP C10H12N5O14P3 + 6 UTP C9H11N2O15P3 -> RpoD_mono_inact + 15 Diphosphate + transcr_ini_TU0-12928_cplx. tscr_ini_TU0-12928, no gene assigned.
- GreA_mono + GreB_mono + Mfd_mono + NusA_mono + NusG_mono + Rho_hexa + RpoZ_mono + transcr_ini_TU0-12928_cplx <-> transcr_elo_TU0-12928_cplx. tscr_elo_TU0-12928_ini_rho_dep, no gene assigned.
- b0436_v1_mRNA -> b0436_mRNA_1. b0436_v1_mRNA_CONV, no gene assigned.
- b0436_mRNA_1 + 12 fmet_tRNA_met + 12 H2O + 12 rib_30_ini + 12 rib_50 -> 12 IF1_inact + 12 IF2-GDP + 12 IF3_inact + 12 H+ + 12 Phosphate + rib_ini_b0436_12. tl_ini_b0436_12_rib, no gene assigned.
- b0436_mRNA_1 + fmet_tRNA_met + H2O + rib_30_ini + rib_50 -> IF1_inact + IF2-GDP + IF3_inact + H+ + Phosphate + rib_ini_b0436_1. tl_ini_b0436_1_rib, no gene assigned.
- b0436_mRNA_1 + 25 fmet_tRNA_met + 25 H2O + 25 rib_30_ini + 25 rib_50 -> 25 IF1_inact + 25 IF2-GDP + 25 IF3_inact + 25 H+ + 25 Phosphate + rib_ini_b0436_25. tl_ini_b0436_25_rib, no gene assigned.
- 179 ATP C10H12N5O13P3 + 197 CTP C9H12N3O14P3 + 214 GTP C10H12N5O14P3 + 3 H2O + transcr_elo_TU0-12935_cplx + 216 UTP C9H11N2O15P3 -> GreA_mono_inact + GreB_mono_inact + Mfd_mono_inact + NusA_mono_inact + NusG_mono_inact + Rho_hexa_inact + RpoZ_mono_inact + TU0-12935_DNA_neu + 3 ADP C10H12N5O10P2 + b0446_mRNA + 3 H+ + hRNAP_inact + 3 Phosphate + 803 Diphosphate. tscr_elo_term_TU0-12935_rho_dep, no gene assigned.
- TU0-12935_DNA_neu -> TU0-12935_DNA_act. TU0-12935_DNA_act_bind, no gene assigned.
- RNAP_70 + TU0-12935_DNA_act + 2 ATP C10H12N5O13P3 + 4 CTP C9H12N3O14P3 + 6 GTP C10H12N5O14P3 + 4 UTP C9H11N2O15P3 -> RpoD_mono_inact + 15 Diphosphate + transcr_ini_TU0-12935_cplx. tscr_ini_TU0-12935, no gene assigned.
- GreA_mono + GreB_mono + Mfd_mono + NusA_mono + NusG_mono + Rho_hexa + RpoZ_mono + transcr_ini_TU0-12935_cplx <-> transcr_elo_TU0-12935_cplx. tscr_elo_TU0-12935_ini_rho_dep, no gene assigned.
- b0446_mRNA -> b0446_mRNA_1. b0446_mRNA_CONV, no gene assigned.
- b0446_mRNA_1 + 16 fmet_tRNA_met + 16 H2O + 16 rib_30_ini + 16 rib_50 -> 16 IF1_inact + 16 IF2-GDP + 16 IF3_inact + 16 H+ + 16 Phosphate + rib_ini_b0446_16. tl_ini_b0446_16_rib, no gene assigned.
- b0446_mRNA_1 + fmet_tRNA_met + H2O + rib_30_ini + rib_50 -> IF1_inact + IF2-GDP + IF3_inact + H+ + Phosphate + rib_ini_b0446_1. tl_ini_b0446_1_rib, no gene assigned.
- b0446_mRNA_1 + 8 fmet_tRNA_met + 8 H2O + 8 rib_30_ini + 8 rib_50 -> 8 IF1_inact + 8 IF2-GDP + 8 IF3_inact + 8 H+ + 8 Phosphate + rib_ini_b0446_8. tl_ini_b0446_8_rib, no gene assigned.
- 134 ATP C10H12N5O13P3 + 128 CTP C9H12N3O14P3 + 133 GTP C10H12N5O14P3 + 3 H2O + transcr_elo_TU0-12942_cplx + 144 UTP C9H11N2O15P3 -> GreA_mono_inact + GreB_mono_inact + Mfd_mono_inact + NusA_mono_inact + NusG_mono_inact + Rho_hexa_inact + RpoZ_mono_inact + TU0-12942_DNA_neu + 3 ADP C10H12N5O10P2 + b0459_mRNA + 3 H+ + hRNAP_inact + 3 Phosphate + 536 Diphosphate. tscr_elo_term_TU0-12942_rho_dep, no gene assigned.
- TU0-12942_DNA_neu -> TU0-12942_DNA_act. TU0-12942_DNA_act_bind, no gene assigned.
- RNAP_70 + TU0-12942_DNA_act + 9 ATP C10H12N5O13P3 + 2 CTP C9H12N3O14P3 + 4 GTP C10H12N5O14P3 + UTP C9H11N2O15P3 -> RpoD_mono_inact + 15 Diphosphate + transcr_ini_TU0-12942_cplx. tscr_ini_TU0-12942, no gene assigned.
- GreA_mono + GreB_mono + Mfd_mono + NusA_mono + NusG_mono + Rho_hexa + RpoZ_mono + transcr_ini_TU0-12942_cplx <-> transcr_elo_TU0-12942_cplx. tscr_elo_TU0-12942_ini_rho_dep, no gene assigned.
- b0459_mRNA -> b0459_mRNA_1. b0459_mRNA_CONV, no gene assigned.
- b0459_mRNA_1 + 10 fmet_tRNA_met + 10 H2O + 10 rib_30_ini + 10 rib_50 -> 10 IF1_inact + 10 IF2-GDP + 10 IF3_inact + 10 H+ + 10 Phosphate + rib_ini_b0459_10. tl_ini_b0459_10_rib, no gene assigned.
- b0459_mRNA_1 + fmet_tRNA_met + H2O + rib_30_ini + rib_50 -> IF1_inact + IF2-GDP + IF3_inact + H+ + Phosphate + rib_ini_b0459_1. tl_ini_b0459_1_rib, no gene assigned.
- b0459_mRNA_1 + 5 fmet_tRNA_met + 5 H2O + 5 rib_30_ini + 5 rib_50 -> 5 IF1_inact + 5 IF2-GDP + 5 IF3_inact + 5 H+ + 5 Phosphate + rib_ini_b0459_5. tl_ini_b0459_5_rib, no gene assigned.
- 130 ATP C10H12N5O13P3 + 147 CTP C9H12N3O14P3 + 143 GTP C10H12N5O14P3 + 3 H2O + transcr_elo_TU0-12947_cplx + 119 UTP C9H11N2O15P3 -> GreA_mono_inact + GreB_mono_inact + Mfd_mono_inact + NusA_mono_inact + NusG_mono_inact + Rho_hexa_inact + RpoZ_mono_inact + TU0-12947_DNA_neu + 3 ADP C10H12N5O10P2 + b0469_mRNA + 3 H+ + hRNAP_inact + 3 Phosphate + 536 Diphosphate. tscr_elo_term_TU0-12947_rho_dep, no gene assigned.
- TU0-12947_DNA_neu -> TU0-12947_DNA_act. TU0-12947_DNA_act_bind, no gene assigned.
- RNAP_70 + TU0-12947_DNA_act + 4 ATP C10H12N5O13P3 + 6 CTP C9H12N3O14P3 + 4 GTP C10H12N5O14P3 + 2 UTP C9H11N2O15P3 -> RpoD_mono_inact + 15 Diphosphate + transcr_ini_TU0-12947_cplx. tscr_ini_TU0-12947, no gene assigned.
- GreA_mono + GreB_mono + Mfd_mono + NusA_mono + NusG_mono + Rho_hexa + RpoZ_mono + transcr_ini_TU0-12947_cplx <-> transcr_elo_TU0-12947_cplx. tscr_elo_TU0-12947_ini_rho_dep, no gene assigned.
- b0469_mRNA -> b0469_mRNA_1. b0469_mRNA_CONV, no gene assigned.
- b0469_mRNA_1 + 10 fmet_tRNA_met + 10 H2O + 10 rib_30_ini + 10 rib_50 -> 10 IF1_inact + 10 IF2-GDP + 10 IF3_inact + 10 H+ + 10 Phosphate + rib_ini_b0469_10. tl_ini_b0469_10_rib, no gene assigned.
- b0469_mRNA_1 + fmet_tRNA_met + H2O + rib_30_ini + rib_50 -> IF1_inact + IF2-GDP + IF3_inact + H+ + Phosphate + rib_ini_b0469_1. tl_ini_b0469_1_rib, no gene assigned.
- b0469_mRNA_1 + 5 fmet_tRNA_met + 5 H2O + 5 rib_30_ini + 5 rib_50 -> 5 IF1_inact + 5 IF2-GDP + 5 IF3_inact + 5 H+ + 5 Phosphate + rib_ini_b0469_5. tl_ini_b0469_5_rib, no gene assigned.
- 171 ATP C10H12N5O13P3 + 151 CTP C9H12N3O14P3 + 176 GTP C10H12N5O14P3 + 3 H2O + transcr_elo_TU0-12950_cplx + 134 UTP C9H11N2O15P3 -> GreA_mono_inact + GreB_mono_inact + Mfd_mono_inact + NusA_mono_inact + NusG_mono_inact + Rho_hexa_inact + RpoZ_mono_inact + TU0-12950_DNA_neu + 3 ADP C10H12N5O10P2 + b0474_v1_mRNA + 3 H+ + hRNAP_inact + 3 Phosphate + 629 Diphosphate. tscr_elo_term_TU0-12950_rho_dep, no gene assigned.
- TU0-12950_DNA_neu -> TU0-12950_DNA_act. TU0-12950_DNA_act_bind, no gene assigned.
- RNAP_70 + TU0-12950_DNA_act + 3 ATP C10H12N5O13P3 + 4 CTP C9H12N3O14P3 + 3 GTP C10H12N5O14P3 + 6 UTP C9H11N2O15P3 -> RpoD_mono_inact + 15 Diphosphate + transcr_ini_TU0-12950_cplx. tscr_ini_TU0-12950, no gene assigned.
- GreA_mono + GreB_mono + Mfd_mono + NusA_mono + NusG_mono + Rho_hexa + RpoZ_mono + transcr_ini_TU0-12950_cplx <-> transcr_elo_TU0-12950_cplx. tscr_elo_TU0-12950_ini_rho_dep, no gene assigned.
- b0474_v1_mRNA -> b0474_mRNA_1. b0474_v1_mRNA_CONV, no gene assigned.
- b0474_mRNA_1 + 12 fmet_tRNA_met + 12 H2O + 12 rib_30_ini + 12 rib_50 -> 12 IF1_inact + 12 IF2-GDP + 12 IF3_inact + 12 H+ + 12 Phosphate + rib_ini_b0474_12. tl_ini_b0474_12_rib, no gene assigned.